One subsystem of Lactobacillus casei 5b (Tjmoutinho/Lactobacillus), a genome-scale metabolic model of Lacticaseibacillus casei 5b: 3 reactions and 2 genes.
The model file names no subsystems; reactions are grouped by the subsystem or pathway that their identifiers have in BiGG, VMH, KEGG or MetaCyc, so a group may be only a fragment of its pathway.

1. rxn03366, EC 1.2.1.-
   H2O + NADP + 5-(2'-Formylethyl)-4,6-dihydroxypicolinate <=> NADPH + 2 H+ + 5-(2'-Carboxyethyl)-4,6-dihydroxypicolinate  (cytosol)
   Genes: 1378069_._5_._peg_._1654

2. rxn03365, EC 1.2.1.-
   H2O + NAD + 5-(2'-Formylethyl)-4,6-dihydroxypicolinate <=> NADH + 2 H+ + 5-(2'-Carboxyethyl)-4,6-dihydroxypicolinate  (cytosol)
   Genes: 1378069_._5_._peg_._1654

3. 2-oxoadipate dehydrogenase complex, EC 1.2.4.2, 1.8.1.4, 2.3.1.61
   NAD + CoA + H+ + 2-Oxoadipate <=> NADH + CO2 + Glutaryl-CoA  (cytosol)
   Genes: 1378069_._5_._peg_._2201

Genes: 1378069_._5_._peg_._1654, 1378069_._5_._peg_._2201

Subsystem: Tryptophan metabolism